Triacylglycerol Metabolism TG(12:0/15:0/16:1(9Z)) (SMP0006780, PW007638)

Organism: Saccharomyces cerevisiae
Category: Metabolite Pathway / Metabolic

Reactions:
1. long-chain fatty acyl-CoA + Glycerol 3-phosphate => Coenzyme A + LPA(12:0/0:0); catalyst: glycerol-3-phosphate O-acyltransferase / dihydroxyacetone phosphate acyltransferase (GPT2); EC 2.3.1.15,2.3.1.42
2. long-chain fatty acyl-CoA + LPA(12:0/0:0) => Coenzyme A + PA(12:0/16:1(9Z)); catalyst: oleoyl-CoA: lysophosphatidate acyltransferase (LOA1, ALE1, TGL4, SLC1, TGL5); EC 2.3.1.23,2.3.1.51
3. Water + PA(12:0/16:1(9Z)) => DG(12:0/16:1(9Z)/0:0) + Phosphate; catalyst: Phosphatidic acid phosphohydrolase 1 (PAH1); EC 3.1.3.4
4. long-chain fatty acyl-CoA + DG(12:0/16:1(9Z)/0:0) => Coenzyme A + TG(12:0/15:0/16:1(9Z)); catalyst: Diacylglycerol O-acyltransferase 1 (DGA1); EC 2.3.1.20,2.3.1.22
5. Water + TG(12:0/15:0/16:1(9Z)) => Hydrogen Ion + Fatty Acid + DG(12:0/16:1(9Z)/0:0); catalyst: triacylglycerol lipase complex (TGL3, TGL4, TGL5, TGL1, TGL2); EC 3.1.1.13
6. Water + DG(12:0/16:1(9Z)/0:0) => Palmitic acid + MG(15:0/0:0/0:0) + Hydrogen Ion; catalyst: Lipase 3 (TGL3); EC 3.1.1.3
7. MG(15:0/0:0/0:0) + DG(12:0/16:1(9Z)/0:0) => TG(12:0/15:0/16:1(9Z))
8. Water + MG(15:0/0:0/0:0) => Glycerol + Palmitic acid + Hydrogen Ion; catalyst: Monoglyceride lipase (YJU3); EC 3.1.1.23
9. Cytidine triphosphate + DG(12:0/16:1(9Z)/0:0) => CDP + PA(12:0/16:1(9Z)) + Hydrogen Ion; catalyst: CTP-dependent diacylglycerol kinase 1 (DGK1); EC 2.7.1.174
10. long-chain fatty acyl-CoA + Glycerol 3-phosphate => Coenzyme A + LPA(12:0/0:0); catalyst: Glycerol-3-phosphate O-acyltransferase (GPT2, SCT1); EC 2.3.1.15,2.3.1.42

Proteins:
Lipase 3 (TGL3, P40308); Lipase 2 (TGL2, P54857); Lipase 5 (TGL5, Q12043); Lipase 4 (TGL4, P36165); Diacylglycerol O-acyltransferase 1 (DGA1, Q08650); Sterol esterase TGL1 (TGL1, P34163); Monoglyceride lipase (YJU3, P28321); Glycerol-3-phosphate O-acyltransferase 2 (GPT2, P36148); Glycerol-3-phosphate O-acyltransferase 1 (SCT1, P32784); acyl-CoA:lyso-phospholipid acyltransferase (ALE1, Q08548); Probable 1-acyl-sn-glycerol-3-phosphate acyltransferase (SLC1, P33333); Lysophosphatidic acid:oleoyl-CoA acyltransferase 1 (LOA1, Q06508); glycerol-3-phosphate O-acyltransferase / dihydroxyacetone phosphate acyltransferase (GPT2, P36148); CTP-dependent diacylglycerol kinase 1 (DGK1, Q12382); Phosphatidic acid phosphohydrolase 1 (PAH1, P32567)

Metabolites:
CDP; Coenzyme A; Cytidine triphosphate; DG(12:0/16:1(9Z)/0:0); Fatty Acid; Glycerol; Glycerol 3-phosphate; Hydrogen Ion; LPA(12:0/0:0); MG(15:0/0:0/0:0); PA(12:0/16:1(9Z)); Palmitic acid; Phosphate; TG(12:0/15:0/16:1(9Z)); Water; long-chain fatty acyl-CoA

Description:
A triglyceride (TG, triacylglycerol, TAG, or triacylglyceride) is an ester derived from glycerol and three fatty acids. The biosynthesis of triacylglycerol is localized to the endoplasmic reticulum membrane and starts with glycerol 3-phosphate reacting with acyl-CoA through a glycerol-3-phosphate O-acyltransferase resulting in the release of lysophosphatidic acid (LPA). This, in turn, reacts with an acyl-CoA through a lipase complex resulting in the release of CoA and phosphatidic acid. Phosphatidic acid reacts with water through a phosphatidic acid phosphohydrolase 1 resulting in the release of a phosphate and a diacylglycerol. This reaction can be reversed through a CTP-dependent diacylglycerol kinase. The diacylglycerol reacts in the endoplasmic reticulum with an acyl-CoA through a diacylglycerol O-acyltransferase resulting in the release of coenzyme A and a triacylglycerol. Triacylglycerol metabolism begins with a reaction with water through lipase resulting in the release of a fatty acid, hydrogen ion, and a diacylglycerol. Diacylglycerol then reacts with a lipase 3 resulting in the release of a fatty acid and a monoacylglycerol. Monoacylglycerol reacts with monoglyceride lipase resulting in the release of a fatty acid in glycerol.

References:
PMID 10515935, PMID 16916618, PMID 16267052, PMID 11544256, PMID 8196765, PMID 24374639, PMID 7608137, PMID 1332308, PMID 9169874, PMID 8972579, PMID 8203164, PMID 8408076, PMID 9169867, PMID 9200815